One subsystem of Path2Models BMID000000141209, a genome-scale metabolic model of Streptococcus gallolyticus (strain ATCC BAA-2069): 1 reaction and 4 genes.
The model assigns no subsystems; reactions are grouped by the KEGG pathway of their KEGG reaction, so a group may be only a fragment of its pathway. Arrows are two-way because the pipeline did not curate directions.

reaction | equation | compartment | EC | gene rule | PMID
Acetyl-CoA:carbon-dioxide ligase (ADP-forming) | H(+) + malonyl-CoA(5-) + ADP + phosphate <=> acetyl-CoA(4-) + ATP + bicarbonate | intracellular | 6.4.1.2 | SGGBAA2069_c03290 or SGGBAA2069_c03320 or SGGBAA2069_c03330 or SGGBAA2069_c03340 | -

Genes: SGGBAA2069_c03290, SGGBAA2069_c03320, SGGBAA2069_c03330, SGGBAA2069_c03340

Subsystem: Aflatoxin biosynthesis